Pathway: DNA replication - Neisseria mucosa ATCC 19696
KEGG pathway nmj03030
Organism: Neisseria mucosa ATCC 19696 (Prokaryotes > Bacteria > Betaproteobacteria > Neisseria)
The steps and any description are KEGG's general ones. This genome's genes are matched to them by orthology.
Class: Genetic Information Processing > Replication and repair

A complex network of interacting proteins and enzymes is required for DNA replication. Generally, DNA replication follows a multistep enzymatic pathway. At the DNA replication fork, a DNA helicase (DnaB or MCM complex) precedes the DNA synthetic machinery and unwinds the duplex parental DNA in cooperation with the SSB or RPA. On the leading strand, replication occurs continuously in a 5 to 3 direction, whereas on the lagging strand, DNA replication occurs discontinuously by synthesis and joining of short Okazaki fragments. In prokaryotes, the leading strand replication apparatus consists of a DNA polymerase (pol III core), a sliding clamp (beta), and a clamp loader (gamma delta complex). The DNA primase (DnaG) is needed to form RNA primers. Normally, during replication of the lagging-strand DNA template, an RNA primer is removed either by an RNase H or by the 5 to 3 exonuclease activity of DNA pol I, and the DNA ligase joins the Okazaki fragments. In eukaryotes, three DNA polymerases (alpha, delta, and epsilon) have been identified. DNA primase forms a permanent complex with DNA polymerase alpha. PCNA and RFC function as a clamp and a clamp loader. FEN 1 and RNase H1 remove the RNA from the Okazaki fragments and DNA ligase I joins the DNA.

Genes:
  NM96_00010: DNA polymerase III subunit beta [K02338; EC 2.7.7.7]
  NM96_00035: DNA polymerase III subunit delta [K02340; EC 2.7.7.7]
  NM96_00725: DNA polymerase III subunit alpha [K02337; EC 2.7.7.7]
  NM96_00825: DNA polymerase III subunit gamma/tau [K02343; EC 2.7.7.7]
  dnaQ (NM96_02940): DNA polymerase III subunit epsilon [K02342; EC 2.7.7.7]
  NM96_03580: single-stranded DNA-binding protein [K03111]
  NM96_04900: replicative DNA helicase [K02314; EC 5.6.2.3]
  NM96_05960: DNA polymerase III subunit chi [K02339; EC 2.7.7.7]
  NM96_06765: DNA polymerase III subunit epsilon [K02342; EC 2.7.7.7]
  holB (NM96_07075): DNA polymerase III subunit delta' [K02341; EC 2.7.7.7]
  NM96_07775: DNA ligase (NAD(+)) LigA [K01972; EC 6.5.1.2]
  NM96_07920: DNA primase [K02316; EC 2.7.7.101]
  NM96_08910: ribonuclease HI [K03469; EC 3.1.26.4]
  NM96_10175: DNA polymerase I [K02335; EC 2.7.7.7]
  NM96_10435: ribonuclease HII [K03470; EC 3.1.26.4]
